fattyacidbiosynthesis in an organism or community that the file does not name
Subsystem of PlantCoreMetabolism v1.3.0 (NAMlab/PlantEd), a genome-scale metabolic model of an organism or community that the file does not name. It holds 66 reactions.

- 3 oxo dodecanoyl ACPs + H+ + NADPH → NADP + R 3 hydroxydodecanoyl ACPs in the plastid. RXN-9532:3-oxoacyl-[acyl-carrier protein] reductase (EC 1.1.1.100), no gene assigned.
- R 3 hydroxydodecanoyl ACPs → H2O + Dodec 2 enoyl ACPs in the plastid. RXN-9533:3-hydroxyoctanoyl-[acyl-carrier protein] dehydratase (EC 4.2.1.59), no gene assigned.
- H+ + Dodec 2 enoyl ACPs + NADH → NAD + Dodecanoyl_ACPs in the plastid. RXN-9661:Enoyl-[acyl-carrier protein] reductase (NADPH, B-specific) (EC 1.3.1.9), no gene assigned.
- 3 oxo myristoyl ACPs + H+ + NADPH → R 3 hydroxymyristoyl ACPs + NADP in the plastid. RXN-9536:3-oxoacyl-[acyl-carrier protein] reductase (EC 1.1.1.100), no gene assigned.
- R 3 hydroxymyristoyl ACPs → H2O + Tetradec 2 enoyl ACPs in the plastid. RXN-9537:3-hydroxyoctanoyl-[acyl-carrier protein] dehydratase (EC 4.2.1.59), no gene assigned.
- Tetradec 2 enoyl ACPs + NADH + H+ → Myristoyl_ACPs + NAD in the plastid. RXN-9662:Enoyl-[acyl-carrier protein] reductase (NADPH, B-specific) (EC 1.3.1.9), no gene assigned.
- Acetoacetyl_ACPs + H+ + NADPH → NADP + Beta 3 hydroxybutyryl ACPs in the plastid. RXN-9514:3-oxoacyl-[acyl-carrier protein] reductase (EC 1.1.1.100), no gene assigned.
- Beta 3 hydroxybutyryl ACPs ⇌ Crotonyl_ACPs + H2O in the plastid. 4.2.1.58-RXN:Crotonoyl-[acyl-carrier protein] hydratase, no gene assigned.
- H+ + NADH + Crotonyl_ACPs → Butanoyl_ACPs + NAD in the plastid. RXN-9657:Enoyl-[acyl-carrier protein] reductase (NADH) (EC 1.3.1.9), no gene assigned.
- H+ + NADPH + 3 oxo hexanoyl ACPs → NADP + R 3 hydroxyhexanoyl ACPs in the plastid. RXN-9518:3-oxoacyl-[acyl-carrier protein] reductase (EC 1.1.1.100), no gene assigned.
- R 3 hydroxyhexanoyl ACPs → H2O + Hex 2 enoyl ACPs in the plastid. RXN-9520:3-hydroxydecanoyl-[acyl-carrier protein] dehydratase (EC 4.2.1.59), no gene assigned.
- H+ + Hex 2 enoyl ACPs + NADH → Hexanoyl_ACPs + NAD in the plastid. RXN-9658:Enoyl-[acyl-carrier protein] reductase (NADPH, B-specific) (EC 1.3.1.9), no gene assigned.
- 3 oxo palmitoyl ACPs + H+ + NADPH → NADP + R 3 Hydroxypalmitoyl ACPs in the plastid. RXN-9540:3-oxoacyl-[acyl-carrier protein] reductase (EC 1.1.1.100), no gene assigned.
- R 3 Hydroxypalmitoyl ACPs → H2O + 2 Hexadecenoyl ACPs in the plastid. 4.2.1.61-RXN:a 3-hydroxypalmitoyl-[acyl-carrier protein] dehydratase, no gene assigned.
- 2 Hexadecenoyl ACPs + NADH + H+ → Palmitoyl_ACPs + NAD in the plastid. RXN-9663:Enoyl-[acyl-carrier protein] reductase (NADPH, B-specific) (EC 1.3.1.9), no gene assigned.
- Palmitoyl_ACPs + H2O → H+ + ACP + PALMITATE in the plastid. RXN-9549:NIL (EC 3.1.2.14), no gene assigned.
- H+ + NADPH + 3 Oxo octanoyl ACPs → NADP + 3 Hydroxy octanoyl ACPs in the plastid. RXN-9524:3-oxoacyl-[acyl-carrier protein] reductase (EC 1.1.1.100), no gene assigned.
- 3 Hydroxy octanoyl ACPs → 2 Octenoyl ACPs + H2O in the plastid. 4.2.1.59-RXN:3-hydroxyoctanoyl-[acyl-carrier protein] dehydratase, no gene assigned.
- 2 Octenoyl ACPs + H+ + NADH → NAD + Octanoyl_ACPs in the plastid. RXN-9659:Enoyl-[acyl-carrier protein] reductase (NADPH, B-specific) (EC 1.3.1.9), no gene assigned.
- 3 oxo decanoyl ACPs + H+ + NADPH → Beta hydroxydecanoyl ACPs + NADP in the plastid. RXN-9528:3-oxoacyl-[acyl-carrier protein] reductase (EC 1.1.1.100), no gene assigned.
- Beta hydroxydecanoyl ACPs → Trans D2 decenoyl ACPs + H2O in the plastid. RXN-9655:NIL (EC 4.2.1.59), no gene assigned.
- H+ + NADH + Trans D2 decenoyl ACPs → Decanoyl_ACPs + NAD in the plastid. RXN-9660:Enoyl-[acyl-carrier protein] reductase (NADPH, B-specific) (EC 1.3.1.9), no gene assigned.
- 3 oxo dodecanoyl ACPs + NADPH + H+ → NADP + R 3 hydroxydodecanoyl ACPs in the plastid. RXN-9532:3-oxoacyl-[acyl-carrier protein] reductase (EC 1.1.1.100), no gene assigned.
- R 3 hydroxydodecanoyl ACPs → H2O + Dodec 2 enoyl ACPs in the plastid. RXN-9533:3-hydroxyoctanoyl-[acyl-carrier protein] dehydratase (EC 4.2.1.59), no gene assigned.
- Dodec 2 enoyl ACPs + H+ + NADH → Dodecanoyl_ACPs + NAD in the plastid. RXN-9661:Enoyl-[acyl-carrier protein] reductase (NADPH, B-specific) (EC 1.3.1.9), no gene assigned.
- 3 oxo myristoyl ACPs + H+ + NADPH → R 3 hydroxymyristoyl ACPs + NADP in the plastid. RXN-9536:3-oxoacyl-[acyl-carrier protein] reductase (EC 1.1.1.100), no gene assigned.
- R 3 hydroxymyristoyl ACPs → H2O + Tetradec 2 enoyl ACPs in the plastid. RXN-9537:3-hydroxyoctanoyl-[acyl-carrier protein] dehydratase (EC 4.2.1.59), no gene assigned.
- Tetradec 2 enoyl ACPs + NADH + H+ → Myristoyl_ACPs + NAD in the plastid. RXN-9662:Enoyl-[acyl-carrier protein] reductase (NADPH, B-specific) (EC 1.3.1.9), no gene assigned.
- Acetoacetyl_ACPs + H+ + NADPH → Beta 3 hydroxybutyryl ACPs + NADP in the plastid. RXN-9514:3-oxoacyl-[acyl-carrier protein] reductase (EC 1.1.1.100), no gene assigned.
- Beta 3 hydroxybutyryl ACPs ⇌ Crotonyl_ACPs + H2O in the plastid. 4.2.1.58-RXN:Crotonoyl-[acyl-carrier protein] hydratase, no gene assigned.
- Crotonyl_ACPs + H+ + NADH → Butanoyl_ACPs + NAD in the plastid. RXN-9657:Enoyl-[acyl-carrier protein] reductase (NADH) (EC 1.3.1.9), no gene assigned.
- 3 oxo hexanoyl ACPs + H+ + NADPH → R 3 hydroxyhexanoyl ACPs + NADP in the plastid. RXN-9518:3-oxoacyl-[acyl-carrier protein] reductase (EC 1.1.1.100), no gene assigned.
- R 3 hydroxyhexanoyl ACPs → H2O + Hex 2 enoyl ACPs in the plastid. RXN-9520:3-hydroxydecanoyl-[acyl-carrier protein] dehydratase (EC 4.2.1.59), no gene assigned.
- Hex 2 enoyl ACPs + H+ + NADH → Hexanoyl_ACPs + NAD in the plastid. RXN-9658:Enoyl-[acyl-carrier protein] reductase (NADPH, B-specific) (EC 1.3.1.9), no gene assigned.
- 3 oxo palmitoyl ACPs + H+ + NADPH → NADP + R 3 Hydroxypalmitoyl ACPs in the plastid. RXN-9540:3-oxoacyl-[acyl-carrier protein] reductase (EC 1.1.1.100), no gene assigned.
- R 3 Hydroxypalmitoyl ACPs → H2O + 2 Hexadecenoyl ACPs in the plastid. 4.2.1.61-RXN:a 3-hydroxypalmitoyl-[acyl-carrier protein] dehydratase, no gene assigned.
- 2 Hexadecenoyl ACPs + NADH + H+ → Palmitoyl_ACPs + NAD in the plastid. RXN-9663:Enoyl-[acyl-carrier protein] reductase (NADPH, B-specific) (EC 1.3.1.9), no gene assigned.
- Palmitoyl_ACPs + H2O → ACP + PALMITATE + H+ in the plastid. RXN-9549:NIL (EC 3.1.2.14), no gene assigned.
- H+ + NADPH + 3 Oxo octanoyl ACPs → NADP + 3 Hydroxy octanoyl ACPs in the plastid. RXN-9524:3-oxoacyl-[acyl-carrier protein] reductase (EC 1.1.1.100), no gene assigned.
- 3 Hydroxy octanoyl ACPs → 2 Octenoyl ACPs + H2O in the plastid. 4.2.1.59-RXN:3-hydroxyoctanoyl-[acyl-carrier protein] dehydratase, no gene assigned.
- 2 Octenoyl ACPs + H+ + NADH → NAD + Octanoyl_ACPs in the plastid. RXN-9659:Enoyl-[acyl-carrier protein] reductase (NADPH, B-specific) (EC 1.3.1.9), no gene assigned.
- 3 oxo decanoyl ACPs + H+ + NADPH → Beta hydroxydecanoyl ACPs + NADP in the plastid. RXN-9528:3-oxoacyl-[acyl-carrier protein] reductase (EC 1.1.1.100), no gene assigned.
- Beta hydroxydecanoyl ACPs → Trans D2 decenoyl ACPs + H2O in the plastid. RXN-9655:NIL (EC 4.2.1.59), no gene assigned.
- Trans D2 decenoyl ACPs + H+ + NADH → Decanoyl_ACPs + NAD in the plastid. RXN-9660:Enoyl-[acyl-carrier protein] reductase (NADPH, B-specific) (EC 1.3.1.9), no gene assigned.
- 3 oxo dodecanoyl ACPs + NADPH + H+ → NADP + R 3 hydroxydodecanoyl ACPs in the plastid. RXN-9532:3-oxoacyl-[acyl-carrier protein] reductase (EC 1.1.1.100), no gene assigned.
- R 3 hydroxydodecanoyl ACPs → H2O + Dodec 2 enoyl ACPs in the plastid. RXN-9533:3-hydroxyoctanoyl-[acyl-carrier protein] dehydratase (EC 4.2.1.59), no gene assigned.
- Dodec 2 enoyl ACPs + H+ + NADH → Dodecanoyl_ACPs + NAD in the plastid. RXN-9661:Enoyl-[acyl-carrier protein] reductase (NADPH, B-specific) (EC 1.3.1.9), no gene assigned.
- 3 oxo myristoyl ACPs + H+ + NADPH → R 3 hydroxymyristoyl ACPs + NADP in the plastid. RXN-9536:3-oxoacyl-[acyl-carrier protein] reductase (EC 1.1.1.100), no gene assigned.
- R 3 hydroxymyristoyl ACPs → H2O + Tetradec 2 enoyl ACPs in the plastid. RXN-9537:3-hydroxyoctanoyl-[acyl-carrier protein] dehydratase (EC 4.2.1.59), no gene assigned.
- Tetradec 2 enoyl ACPs + NADH + H+ → Myristoyl_ACPs + NAD in the plastid. RXN-9662:Enoyl-[acyl-carrier protein] reductase (NADPH, B-specific) (EC 1.3.1.9), no gene assigned.
- Acetoacetyl_ACPs + H+ + NADPH → Beta 3 hydroxybutyryl ACPs + NADP in the plastid. RXN-9514:3-oxoacyl-[acyl-carrier protein] reductase (EC 1.1.1.100), no gene assigned.
- Beta 3 hydroxybutyryl ACPs ⇌ Crotonyl_ACPs + H2O in the plastid. 4.2.1.58-RXN:Crotonoyl-[acyl-carrier protein] hydratase, no gene assigned.
- Crotonyl_ACPs + H+ + NADH → Butanoyl_ACPs + NAD in the plastid. RXN-9657:Enoyl-[acyl-carrier protein] reductase (NADH) (EC 1.3.1.9), no gene assigned.
- 3 oxo hexanoyl ACPs + H+ + NADPH → R 3 hydroxyhexanoyl ACPs + NADP in the plastid. RXN-9518:3-oxoacyl-[acyl-carrier protein] reductase (EC 1.1.1.100), no gene assigned.
- R 3 hydroxyhexanoyl ACPs → H2O + Hex 2 enoyl ACPs in the plastid. RXN-9520:3-hydroxydecanoyl-[acyl-carrier protein] dehydratase (EC 4.2.1.59), no gene assigned.
- Hex 2 enoyl ACPs + H+ + NADH → Hexanoyl_ACPs + NAD in the plastid. RXN-9658:Enoyl-[acyl-carrier protein] reductase (NADPH, B-specific) (EC 1.3.1.9), no gene assigned.
- 3 oxo palmitoyl ACPs + H+ + NADPH → NADP + R 3 Hydroxypalmitoyl ACPs in the plastid. RXN-9540:3-oxoacyl-[acyl-carrier protein] reductase (EC 1.1.1.100), no gene assigned.
- R 3 Hydroxypalmitoyl ACPs → H2O + 2 Hexadecenoyl ACPs in the plastid. 4.2.1.61-RXN:a 3-hydroxypalmitoyl-[acyl-carrier protein] dehydratase, no gene assigned.
- 2 Hexadecenoyl ACPs + NADH + H+ → Palmitoyl_ACPs + NAD in the plastid. RXN-9663:Enoyl-[acyl-carrier protein] reductase (NADPH, B-specific) (EC 1.3.1.9), no gene assigned.
- Palmitoyl_ACPs + H2O → ACP + PALMITATE + H+ in the plastid. RXN-9549:NIL (EC 3.1.2.14), no gene assigned.
- H+ + NADPH + 3 Oxo octanoyl ACPs → NADP + 3 Hydroxy octanoyl ACPs in the plastid. RXN-9524:3-oxoacyl-[acyl-carrier protein] reductase (EC 1.1.1.100), no gene assigned.
- 3 Hydroxy octanoyl ACPs → 2 Octenoyl ACPs + H2O in the plastid. 4.2.1.59-RXN:3-hydroxyoctanoyl-[acyl-carrier protein] dehydratase, no gene assigned.
- 2 Octenoyl ACPs + H+ + NADH → NAD + Octanoyl_ACPs in the plastid. RXN-9659:Enoyl-[acyl-carrier protein] reductase (NADPH, B-specific) (EC 1.3.1.9), no gene assigned.
- 3 oxo decanoyl ACPs + H+ + NADPH → Beta hydroxydecanoyl ACPs + NADP in the plastid. RXN-9528:3-oxoacyl-[acyl-carrier protein] reductase (EC 1.1.1.100), no gene assigned.
- Beta hydroxydecanoyl ACPs → Trans D2 decenoyl ACPs + H2O in the plastid. RXN-9655:NIL (EC 4.2.1.59), no gene assigned.
- Trans D2 decenoyl ACPs + H+ + NADH → Decanoyl_ACPs + NAD in the plastid. RXN-9660:Enoyl-[acyl-carrier protein] reductase (NADPH, B-specific) (EC 1.3.1.9), no gene assigned.